Cardiolipin Biosynthesis CL(20:2(11Z,14Z)/18:1(9Z)/14:0/22:5(4Z,7Z,10Z,13Z,16Z)) (PW326529)

Organism: Mus musculus
Category: Metabolic
Propagated by homology from PW242256

Description:
Cardiolipin (CL) is an important component of the inner mitochondrial membrane where it constitutes about 20% of the total lipid composition. It is essential for the optimal function of numerous enzymes that are involved in mitochondrial energy metabolism (Wikipedia). Cardiolipin biosynthesis occurs mainly in the mitochondria, but there also exists an alternative synthesis route for CDP-diacylglycerol that takes place in the endoplasmic reticulum. This second route may supplement this pathway. All membrane-localized enzymes are coloured dark green in the image. First, dihydroxyacetone phosphate (or glycerone phosphate) from glycolysis is used by the cytosolic enzyme glycerol-3-phosphate dehydrogenase [NAD(+)] to synthesize sn-glycerol 3-phosphate. Second, the mitochondrial outer membrane enzyme glycerol-3-phosphate acyltransferase esterifies an acyl-group to the sn-1 position of sn-glycerol 3-phosphate to form 1-acyl-sn-glycerol 3-phosphate (lysophosphatidic acid or LPA). Third, the enzyme 1-acyl-sn-glycerol-3-phosphate acyltransferase converts LPA into phosphatidic acid (PA or 1,2-diacyl-sn-glycerol 3-phosphate) by esterifying an acyl-group to the sn-2 position of the glycerol backbone. PA is then transferred to the inner mitochondrial membrane to continue cardiolipin synthesis. Fourth, magnesium-dependent phosphatidate cytidylyltransferase catalyzes the conversion of PA into CDP-diacylglycerol. Fifth, CDP-diacylglycerol--glycerol-3-phosphate 3-phosphatidyltransferase synthesizes phosphatidylglycerophosphate (PGP). Sixth, phosphatidylglycerophosphatase and protein-tyrosine phosphatase dephosphorylates PGP to form phosphatidylglycerol (PG). Last, cardiolipin synthase catalyzes the synthesis of cardiolipin by transferring a phosphatidyl group from a second CDP-diacylglycerol to PG. It requires a divalent metal cation cofactor.

Proteins:
Glycerol-3-phosphate dehydrogenase [NAD(+)], cytoplasmic (Gpd1, P13707); Glycerol-3-phosphate dehydrogenase [NAD(+)], cytoplasmic (Gpd1, Q5DTS5); 1-Acyl-sn-glycerol-3-phosphate acyltransferase epsilon (Agpat5, Q9D1E8); 1-acyl-sn-glycerol-3-phosphate acyltransferase epsilon (Agpat5, Q8CGN6); Phosphatidate cytidylyltransferase 2 (Cds2, Q99L43); Phosphatidate cytidylyltransferase 2 (Cds2, Q6NSU1); CDP-diacylglycerol--glycerol-3-phosphate 3-phosphatidyltransferase, mitochondrial (Pgs1, Q8BHF7); CDP-diacylglycerol--glycerol-3-phosphate 3-phosphatidyltransferase, mitochondrial (Pgs1, Q8R4R7); Phosphatidylglycerophosphatase and protein-tyrosine phosphatase 1 (Ptpmt1, Q66GT5); Phosphatidylglycerophosphatase and protein-tyrosine phosphatase 1 (Ptpmt1, Q9D622); Glycerol-3-phosphate acyltransferase; Cardiolipin synthase

Genes in the diagram:
Gpam, Crls1

Metabolites:
Coenzyme A; Cytidine monophosphate; Cytidine triphosphate; Dihydroxyacetone phosphate; Eicosadienoyl-CoA; Glycerol 3-phosphate; Hydrogen Ion; LysoPA(20:2(11Z,14Z)/0:0); NAD; NADH; Oleoyl-CoA; PA(20:2(11Z,14Z)/18:1(9Z)); PG(16:0/16:0); Phosphate; Pyrophosphate; Water

Reactions among these elements:
1. Dihydroxyacetone phosphate + NADH => Glycerol 3-phosphate + NAD; enzyme: Glycerol-3-phosphate dehydrogenase [NAD(+)], cytoplasmic (Gpd1)
2. Eicosadienoyl-CoA + Glycerol 3-phosphate => Coenzyme A + LysoPA(20:2(11Z,14Z)/0:0); enzyme: Glycerol-3-phosphate acyltransferase (Gpam)